One subsystem of blankName (saracardoso/Metabolic_Models), a genome-scale metabolic model of Homo sapiens: 169 reactions and 205 genes (part 2 of 2).

- 5-oxo-12(R)-hydroxy-eicosa-(2E,8E,10E,14Z)-tetraenoyl-CoA + H2O => 3(S),12(R)-dihydroxy-5-oxo-eicosa-(8E,10E,14Z)-trienoyl-CoA in the mitochondria. MAR01163 (EC 4.2.1.17), encoded by HADHA and EHHADH and ECHS1. PMID 7649996.
- 3(S),12(R)-dihydroxy-5-oxo-eicosa-(8E,10E,14Z)-trienoyl-CoA + NAD+ => 3,5-dioxo-12(R)-hydroxy-eicosa-(8E,10E,14Z)-trienoyl-CoA + H+ + NADH in the mitochondria. MAR01165 (EC 1.1.1.35, 1.1.1.211), encoded by HSD17B10 and HADHA and HADH. PMID 7649996.
- 3,5-dioxo-12(R)-hydroxy-eicosa-(8E,10E,14Z)-trienoyl-CoA + CoA => 3-oxo-10(R)-hydroxy-octadeca-(6E,8E,12Z)-trienoyl-CoA + acetyl-CoA in the mitochondria. MAR01167 (EC 2.3.1.16, 1.1.1.211), encoded by HADHA and HADHB and ACAA2. PMID 7649996.
- 3-oxo-10(R)-hydroxy-octadeca-(6E,8E,12Z)-trienoyl-CoA + H2O => 3-oxo-10(R)-hydroxy-octadeca-(6E,8E,12Z)-trienoate + CoA + H+ in the mitochondria. MAR01170 (EC 3.1.2.2), encoded by ACOT7 or ACOT2 or BAAT or ACOT4 or ACOT1 or ACOT6. PMID 11673457.
- 5-oxo-12(R)-hydroxy-eicosa-(8E,10E,14Z)-trienoyl-CoA + O2 => 5-oxo-12(R)-hydroxy-eicosa-(2E,8E,10E,14Z)-tetraenoyl-CoA + H2O2 in the peroxisome. MAR01162 (EC 1.3.3.6), encoded by ACOX3 or ACOX1. PMID 7649996.
- 5-oxo-12(R)-hydroxy-eicosa-(2E,8E,10E,14Z)-tetraenoyl-CoA + H2O => 3(S),12(R)-dihydroxy-5-oxo-eicosa-(8E,10E,14Z)-trienoyl-CoA in the peroxisome. MAR01164 (EC 4.2.1.17), encoded by HADHA and EHHADH and ECI1 and ECI2. PMID 7649996.
- 3(S),12(R)-dihydroxy-5-oxo-eicosa-(8E,10E,14Z)-trienoyl-CoA + NAD+ => 3,5-dioxo-12(R)-hydroxy-eicosa-(8E,10E,14Z)-trienoyl-CoA + H+ + NADH in the peroxisome. MAR01166 (EC 1.1.1.35, 1.1.1.211), encoded by ACAA1 and EHHADH and HSD17B4. PMID 7649996.
- 3,5-dioxo-12(R)-hydroxy-eicosa-(8E,10E,14Z)-trienoyl-CoA + CoA => 3-oxo-10(R)-hydroxy-octadeca-(6E,8E,12Z)-trienoyl-CoA + acetyl-CoA in the peroxisome. MAR01168 (EC 2.3.1.16), encoded by ACAA1 and MYO5B. PMID 7649996.
- 3-oxo-10(R)-hydroxy-octadeca-(6E,8E,12Z)-trienoyl-CoA + H2O => 3-oxo-10(R)-hydroxy-octadeca-(6E,8E,12Z)-trienoate + CoA + H+ in the peroxisome. MAR01171 (EC 3.1.2.2), encoded by ACOT7 or ACOT2 or BAAT or ACOT4 or ACOT1 or ACOT6. PMID 11673457.
- 5-oxo-(6E)-12-epi-LTB4 <=> 5-oxo-12-HETE in the cytosol. MAR01186, no gene assigned. PMID 1326548, 7929234.
- 5-oxo-(6E)-12-epi-LTB4 + H+ + NADPH <=> 6-trans-12-epi-LTB4 + NADP+ in the cytosol. MAR01190 (EC 1.1.1.184), encoded by DHRS4 or CBR1 or CBR3. PMID 9694844.
- 5-oxo-(6E)-12-epi-LTB4 + H+ + NADPH <=> 6-trans-12-epi-LTB4 + NADP+ in the mitochondria. MAR01191 (EC 1.1.1.184), encoded by DHRS4 or CBR1 or CBR3. PMID 9694844.
- 5-oxo-(6E)-12-epi-LTB4 + H+ + NADPH <=> 6-trans-12-epi-LTB4 + NADP+ in the peroxisome. MAR01192 (EC 1.1.1.184), encoded by DHRS4 or CBR1 or CBR3. PMID 9694844.
- 5-oxo-(6E)-12-epi-LTB4 + H+ + NADPH <=> 6,7-dihydro-5-oxo-12-epi-LTB4 + NADP+ in the cytosol. MAR01193 (EC 1.14.14.1), encoded by CYP3A43 or CYP2D6 or CYP3A5 or CYP2C18 or CYP2E1 or CYP2J2 or CYP19A1 or CYP1B1 or CYP2C9 or CYP2C8 or CYP1A1 or CYP1A2 or CYP4B1 or CYP2U1 or CYP3A4 or CYP3A7 or CYP2C19 or CYP2S1 or CYP4F11 or CYP4Z1 or CYP4F12 or CYP4X1 or CYP4F8 or CYP2B6 or CYP2F1 or CYP2A13 or CYP2A7 or CYP2A6 or CYP3A7-CYP3A51P. PMID 9694844.
- 6,7-dihydro-12-epi-LTB4 + NADP+ <=> 6,7-dihydro-5-oxo-12-epi-LTB4 + H+ + NADPH in the cytosol. MAR01197, no gene assigned.
- 5-oxo-12(S)-hydroxy-eicosa-(8E,10E,14Z)-trienoyl-CoA + AMP + PPi <=> 6,7-dihydro-5-oxo-12-epi-LTB4 + ATP + CoA in the cytosol. MAR01200 (EC 6.2.1.3), encoded by ACSL4 or ACSBG1 or ACSL3 or ACSBG2 or SLC27A2 or ACSL1 or ACSL6 or ACSL5 or MEIKIN. PMID 9784915.
- 5-oxo-(6E)-12-epi-LTB4 + H+ + NADPH <=> 6,7-dihydro-5-oxo-12-epi-LTB4 + NADP+ in the mitochondria. MAR01194 (EC 1.14.14.1), encoded by CYP3A43 or CYP2D6 or CYP3A5 or CYP2C18 or CYP2E1 or CYP2J2 or CYP19A1 or CYP1B1 or CYP2C9 or CYP2C8 or CYP1A1 or CYP1A2 or CYP4B1 or CYP2U1 or CYP3A4 or CYP3A7 or CYP2C19 or CYP2S1 or CYP4F11 or CYP4Z1 or CYP4F12 or CYP4X1 or CYP4F8 or CYP2B6 or CYP2F1 or CYP2A13 or CYP2A7 or CYP2A6 or CYP3A7-CYP3A51P. PMID 9694844.
- 6,7-dihydro-12-epi-LTB4 + NADP+ <=> 6,7-dihydro-5-oxo-12-epi-LTB4 + H+ + NADPH in the mitochondria. MAR01198, no gene assigned.
- 5-oxo-12(S)-hydroxy-eicosa-(8E,10E,14Z)-trienoyl-CoA + AMP + PPi <=> 6,7-dihydro-5-oxo-12-epi-LTB4 + ATP + CoA in the mitochondria. MAR01201 (EC 6.2.1.3), encoded by ACSL4 or ACSBG1 or ACSL3 or ACSBG2 or SLC27A2 or ACSL1 or ACSL6 or ACSL5 or MEIKIN. PMID 9784915.
- 5-oxo-(6E)-12-epi-LTB4 + H+ + NADPH <=> 6,7-dihydro-5-oxo-12-epi-LTB4 + NADP+ in the endoplasmic reticulum. MAR01195 (EC 1.14.14.1), encoded by CYP3A43 or CYP2D6 or CYP3A5 or CYP2C18 or CYP2E1 or CYP2J2 or CYP19A1 or CYP1B1 or CYP2C9 or CYP2C8 or CYP1A1 or CYP1A2 or CYP4B1 or CYP2U1 or CYP3A4 or CYP3A7 or CYP2C19 or CYP2S1 or CYP4F11 or CYP4Z1 or CYP4F12 or CYP4X1 or CYP4F8 or CYP2B6 or CYP2F1 or CYP2A13 or CYP2A7 or CYP2A6 or CYP3A7-CYP3A51P. PMID 9694844.
- 5-oxo-12(S)-hydroxy-eicosa-(8E,10E,14Z)-trienoyl-CoA + AMP + PPi <=> 6,7-dihydro-5-oxo-12-epi-LTB4 + ATP + CoA in the endoplasmic reticulum. MAR01202 (EC 6.2.1.3), encoded by ACSL4 or ACSBG1 or ACSL3 or ACSBG2 or SLC27A2 or ACSL1 or ACSL6 or ACSL5 or MEIKIN. PMID 9784915.
- 5-oxo-(6E)-12-epi-LTB4 + H+ + NADPH <=> 6,7-dihydro-5-oxo-12-epi-LTB4 + NADP+ in the peroxisome. MAR01196 (EC 1.14.14.1), encoded by CYP3A43 or CYP2D6 or CYP3A5 or CYP2C18 or CYP2E1 or CYP2J2 or CYP19A1 or CYP1B1 or CYP2C9 or CYP2C8 or CYP1A1 or CYP1A2 or CYP4B1 or CYP2U1 or CYP3A4 or CYP3A7 or CYP2C19 or CYP2S1 or CYP4F11 or CYP4Z1 or CYP4F12 or CYP4X1 or CYP4F8 or CYP2B6 or CYP2F1 or CYP2A13 or CYP2A7 or CYP2A6 or CYP3A7-CYP3A51P. PMID 9694844.
- 6,7-dihydro-12-epi-LTB4 + NADP+ <=> 6,7-dihydro-5-oxo-12-epi-LTB4 + H+ + NADPH in the peroxisome. MAR01199, no gene assigned.
- 5-oxo-12(S)-hydroxy-eicosa-(8E,10E,14Z)-trienoyl-CoA + AMP + PPi <=> 6,7-dihydro-5-oxo-12-epi-LTB4 + ATP + CoA in the peroxisome. MAR01203 (EC 6.2.1.3), encoded by ACSL4 or ACSBG1 or ACSL3 or ACSBG2 or SLC27A2 or ACSL1 or ACSL6 or ACSL5 or MEIKIN. PMID 9784915.
- 5-oxo-12(S)-hydroxy-eicosa-(8E,10E,14Z)-trienoyl-CoA + O2 => 5-oxo-12(S)-hydroxy-eicosa-(2E,8E,10E,14Z)-tetraenoyl-CoA + H2O2 in the mitochondria. MAR01204 (EC 1.3.3.6), encoded by ACOX3 or ACOX1. PMID 7649996.
- 5-oxo-12(S)-hydroxy-eicosa-(2E,8E,10E,14Z)-tetraenoyl-CoA + H2O => 3(S),12(S)-dihydroxy-5-oxo-eicosa-(8E,10E,14Z)-trienoyl-CoA in the mitochondria. MAR01206 (EC 4.2.1.17), encoded by HADHA and EHHADH and ECHS1. PMID 7649996.
- 3(S),12(S)-dihydroxy-5-oxo-eicosa-(8E,10E,14Z)-trienoyl-CoA + NAD+ => 3,5-dioxo-12(S)-hydroxy-eicosa-(8E,10E,14Z)-trienoyl-CoA + H+ + NADH in the mitochondria. MAR01208 (EC 1.1.1.35, 1.1.1.211), encoded by HSD17B10 and HADHA and HADH. PMID 7649996.
- 3,5-dioxo-12(S)-hydroxy-eicosa-(8E,10E,14Z)-trienoyl-CoA + CoA => 3-oxo-10(S)-hydroxy-octadeca-(6E,8E,12Z)-trienoyl-CoA + acetyl-CoA in the mitochondria. MAR01210 (EC 2.3.1.16, 1.1.1.211), encoded by HADHA and HADHB and ACAA2. PMID 7649996.
- 3-oxo-10(S)-hydroxy-octadeca-(6E,8E,12Z)-trienoyl-CoA + H2O => 3-oxo-10(S)-hydroxy-octadeca-(6E,8E,12Z)-trienoate + CoA + H+ in the mitochondria. MAR01212 (EC 3.1.2.2), encoded by ACOT7 or ACOT2 or BAAT or ACOT4 or ACOT1 or ACOT6. PMID 11673457.
- 5-oxo-12(S)-hydroxy-eicosa-(8E,10E,14Z)-trienoyl-CoA + O2 => 5-oxo-12(S)-hydroxy-eicosa-(2E,8E,10E,14Z)-tetraenoyl-CoA + H2O2 in the peroxisome. MAR01205 (EC 1.3.3.6), encoded by ACOX3 or ACOX1. PMID 7649996.
- 5-oxo-12(S)-hydroxy-eicosa-(2E,8E,10E,14Z)-tetraenoyl-CoA + H2O => 3(S),12(S)-dihydroxy-5-oxo-eicosa-(8E,10E,14Z)-trienoyl-CoA in the peroxisome. MAR01207 (EC 4.2.1.17), encoded by HADHA and EHHADH and ECI1 and ECI2. PMID 7649996.
- 3(S),12(S)-dihydroxy-5-oxo-eicosa-(8E,10E,14Z)-trienoyl-CoA + NAD+ => 3,5-dioxo-12(S)-hydroxy-eicosa-(8E,10E,14Z)-trienoyl-CoA + H+ + NADH in the peroxisome. MAR01209 (EC 1.1.1.35, 1.1.1.211), encoded by ACAA1 and EHHADH and HSD17B4. PMID 7649996.
- 3,5-dioxo-12(S)-hydroxy-eicosa-(8E,10E,14Z)-trienoyl-CoA + CoA => 3-oxo-10(S)-hydroxy-octadeca-(6E,8E,12Z)-trienoyl-CoA + acetyl-CoA in the peroxisome. MAR01211 (EC 2.3.1.16), encoded by ACAA1 and MYO5B. PMID 7649996.
- 3-oxo-10(S)-hydroxy-octadeca-(6E,8E,12Z)-trienoyl-CoA + H2O => 3-oxo-10(S)-hydroxy-octadeca-(6E,8E,12Z)-trienoate + CoA + H+ in the peroxisome. MAR01213 (EC 3.1.2.2), encoded by ACOT7 or ACOT2 or BAAT or ACOT4 or ACOT1 or ACOT6. PMID 11673457.
- 20-COOH-10,11-dihydro-LTB4 + NADP+ => 20-COOH-LTB4 + H+ + NADPH in the mitochondria. MAR01245 (EC 1.1.1.184), encoded by DHRS4 or CBR1 or CBR3. PMID 9862787, 8847485.
- 20-COOH-LTB4 + CoA + FAD + H2O + NAD+ => 18-COOH-LTB4 + acetyl-CoA + FADH2 + H+ + NADH in the mitochondria. MAR01247, no gene assigned.
- 20-COOH-LTB4 + ATP + CoA <=> 20-CoA-20-oxo-LTB4 + AMP + PPi in the mitochondria. MAR01249 (EC 6.2.1.3), encoded by ACSL4 or ACSBG1 or ACSL3 or ACSBG2 or SLC27A2 or ACSL1 or ACSL6 or ACSL5 or MEIKIN. PMID 9784915.
- 20-CoA-20-oxo-LTB4 + O2 => (18E)-20-oxo-20-CoA-LTB4 + H2O2 in the mitochondria. MAR01253 (EC 1.3.3.6), encoded by ACOX3 or ACOX1. PMID 12054595.
- (18E)-20-oxo-20-CoA-LTB4 + H2O => 20-CoA-20-oxo-18r-hydroxy-LTB4 in the mitochondria. MAR01255 (EC 4.2.1.17), encoded by HADHA and EHHADH and ECHS1. PMID 12054595.
- 20-CoA-20-oxo-18r-hydroxy-LTB4 + NAD+ => 18,20-dioxo-20-CoA-LTB4 + H+ + NADH in the mitochondria. MAR01257 (EC 1.1.1.35, 1.1.1.211), encoded by HSD17B10 and HADHA and HADH. PMID 12054595.
- 18,20-dioxo-20-CoA-LTB4 + CoA => 18-CoA-18-oxo-dinor-LTB4 + acetyl-CoA in the mitochondria. MAR01259 (EC 2.3.1.16, 1.1.1.211), encoded by HADHA and HADHB and ACAA2. PMID 12054595.
- 18-CoA-18-oxo-dinor-LTB4 + H2O => CoA + H+ + omega-carboxy-trinor-LTB4 in the mitochondria. MAR01261 (EC 3.1.2.2), encoded by ACOT7 or ACOT2 or BAAT or ACOT4 or ACOT1 or ACOT6. PMID 11673457.
- 20-COOH-10,11-dihydro-LTB4 + NADP+ => 20-COOH-LTB4 + H+ + NADPH in the peroxisome. MAR01246 (EC 1.1.1.184), encoded by DHRS4 or CBR1 or CBR3. PMID 9862787, 8847485.
- 20-COOH-LTB4 + ATP + CoA <=> 20-CoA-20-oxo-LTB4 + AMP + PPi in the peroxisome. MAR01251 (EC 6.2.1.3), encoded by ACSL4 or ACSBG1 or ACSL3 or ACSBG2 or SLC27A2 or ACSL1 or ACSL6 or ACSL5 or MEIKIN. PMID 9784915.
- 20-CoA-20-oxo-LTB4 + O2 => (18E)-20-oxo-20-CoA-LTB4 + H2O2 in the peroxisome. MAR01254 (EC 1.3.3.6), encoded by ACOX3 or ACOX1. PMID 12054595.
- (18E)-20-oxo-20-CoA-LTB4 + H2O => 20-CoA-20-oxo-18r-hydroxy-LTB4 in the peroxisome. MAR01256 (EC 4.2.1.17), encoded by HADHA and EHHADH and ECI1 and ECI2. PMID 12054595.
- 20-CoA-20-oxo-18r-hydroxy-LTB4 + NAD+ => 18,20-dioxo-20-CoA-LTB4 + H+ + NADH in the peroxisome. MAR01258 (EC 1.1.1.35, 1.1.1.211), encoded by ACAA1 and EHHADH and HSD17B4. PMID 12054595.
- 18,20-dioxo-20-CoA-LTB4 + CoA => 18-CoA-18-oxo-dinor-LTB4 + acetyl-CoA in the peroxisome. MAR01260 (EC 2.3.1.16), encoded by ACAA1 and MYO5B. PMID 12054595.
- 18-CoA-18-oxo-dinor-LTB4 + H2O => CoA + H+ + omega-carboxy-trinor-LTB4 in the peroxisome. MAR01262 (EC 3.1.2.2), encoded by ACOT7 or ACOT2 or BAAT or ACOT4 or ACOT1 or ACOT6. PMID 11673457.
- 20-COOH-LTB4 + ATP + CoA => 20-CoA-20-oxo-LTB4 + AMP + PPi in the endoplasmic reticulum. MAR01250 (EC 6.2.1.3), encoded by ACSL4 or ACSBG1 or ACSL3 or ACSBG2 or SLC27A2 or ACSL1 or ACSL6 or ACSL5 or MEIKIN. PMID 9784915. Closed in the default model.
- 10,11-dihydro-LTB4-CoA + AMP + PPi => 10,11-dihydro-LTB4 + ATP + CoA in the cytosol. MAR01263 (EC 6.2.1.3), encoded by ACSL4 or ACSBG1 or ACSL3 or ACSBG2 or SLC27A2 or ACSL1 or ACSL6 or ACSL5 or MEIKIN. PMID 9784915. Closed in the default model.
- 10,11-dihydro-LTB4-CoA + AMP + PPi => 10,11-dihydro-LTB4 + ATP + CoA in the mitochondria. MAR01264 (EC 6.2.1.3), encoded by ACSL4 or ACSBG1 or ACSL3 or ACSBG2 or SLC27A2 or ACSL1 or ACSL6 or ACSL5 or MEIKIN. PMID 9784915. Closed in the default model.
- 10,11-dihydro-LTB4-CoA + AMP + PPi => 10,11-dihydro-LTB4 + ATP + CoA in the endoplasmic reticulum. MAR01265 (EC 6.2.1.3), encoded by ACSL4 or ACSBG1 or ACSL3 or ACSBG2 or SLC27A2 or ACSL1 or ACSL6 or ACSL5 or MEIKIN. PMID 9784915. Closed in the default model.
- 10,11-dihydro-LTB4 + H+ + NADPH + O2 => 20-OH-10,11-dihydro-LTB4 + H2O + NADP+ in the endoplasmic reticulum. MAR01235 (EC 1.14.13.30), encoded by CYP4F11 or CYP4F22 or CYP4F2 or CYP4F8 or CYP4F3. PMID 9862787, 8244977. Closed in the default model.
- 20-OH-10,11-dihydro-LTB4 + H+ + NADPH + O2 => 10,11-dihydro-20-dihydroxy-LTB4 + H2O + NADP+ in the endoplasmic reticulum. MAR01237 (EC 1.14.13.30), encoded by CYP4F11 or CYP4F22 or CYP4F2 or CYP4F8 or CYP4F3. PMID 9862787, 8244977. Closed in the default model.
- 10,11-dihydro-20-dihydroxy-LTB4 + H+ + NADPH + O2 => 10,11-dihydro-20-trihydroxy-LTB4 + H2O + NADP+ in the endoplasmic reticulum. MAR01239 (EC 1.14.13.30), encoded by CYP4F11 or CYP4F22 or CYP4F2 or CYP4F8 or CYP4F3. PMID 9862787, 8244977. Closed in the default model.
- 10,11-dihydro-LTB4-CoA + AMP + PPi => 10,11-dihydro-LTB4 + ATP + CoA in the peroxisome. MAR01266 (EC 6.2.1.3), encoded by ACSL4 or ACSBG1 or ACSL3 or ACSBG2 or SLC27A2 or ACSL1 or ACSL6 or ACSL5 or MEIKIN. PMID 9784915. Closed in the default model.
- 10,11-dihydro-LTB4-CoA + O2 => 5(S),12(R)-dihydroxy-eicosa-2,8-trans-6,14-cis-tetraenoyl-CoA + H2O2 in the mitochondria. MAR01270 (EC 1.3.3.6), encoded by ACOX3 or ACOX1. PMID 11368003, 9862787.
- 5(S),12(R)-dihydroxy-eicosa-2,8-trans-6,14-cis-tetraenoyl-CoA + H2O => 3(S),5(S),12(R)-trihydroxy-eicosa-8-trans-6,14-cis-trienoyl-CoA in the mitochondria. MAR01272 (EC 4.2.1.17), encoded by HADHA and EHHADH and ECHS1. PMID 11368003, 9862787.
- 3(S),5(S),12(R)-trihydroxy-eicosa-8-trans-6,14-cis-trienoyl-CoA + NAD+ => 3-oxo-5(S),12(R)-dihydroxy-eicosa-8-trans-6,14-cis-trienoyl-CoA + H+ + NADH in the mitochondria. MAR01274 (EC 1.1.1.35, 1.1.1.211), encoded by HSD17B10 and HADHA and HADH. PMID 11368003, 9862787.
- 3-oxo-5(S),12(R)-dihydroxy-eicosa-8-trans-6,14-cis-trienoyl-CoA + CoA => 3(S),10(R)-OH-octadeca-6-trans-4,12-cis-trienoyl-CoA + acetyl-CoA in the mitochondria. MAR01276 (EC 2.3.1.16, 1.1.1.211), encoded by HADHA and HADHB and ACAA2. PMID 9862787, 11368003.
- 3(S),10(R)-OH-octadeca-6-trans-4,12-cis-trienoyl-CoA + H2O => 3(S),10(R)-OH-octadeca-6-trans-4,12-cis-trienoate + CoA + H+ in the mitochondria. MAR01278 (EC 3.1.2.2), encoded by ACOT7 or ACOT2 or BAAT or ACOT4 or ACOT1 or ACOT6. PMID 11673457.
- 10,11-dihydro-LTB4-CoA + O2 => 5(S),12(R)-dihydroxy-eicosa-2,8-trans-6,14-cis-tetraenoyl-CoA + H2O2 in the peroxisome. MAR01271 (EC 1.3.3.6), encoded by ACOX3 or ACOX1. PMID 11368003, 9862787.
- 5(S),12(R)-dihydroxy-eicosa-2,8-trans-6,14-cis-tetraenoyl-CoA + H2O => 3(S),5(S),12(R)-trihydroxy-eicosa-8-trans-6,14-cis-trienoyl-CoA in the peroxisome. MAR01273 (EC 4.2.1.17), encoded by HADHA and EHHADH and ECI1 and ECI2. PMID 11368003, 9862787.
- 3(S),5(S),12(R)-trihydroxy-eicosa-8-trans-6,14-cis-trienoyl-CoA + NAD+ => 3-oxo-5(S),12(R)-dihydroxy-eicosa-8-trans-6,14-cis-trienoyl-CoA + H+ + NADH in the peroxisome. MAR01275 (EC 1.1.1.35, 1.1.1.211), encoded by ACAA1 and EHHADH and HSD17B4. PMID 11368003, 9862787.
- 3-oxo-5(S),12(R)-dihydroxy-eicosa-8-trans-6,14-cis-trienoyl-CoA + CoA => 3(S),10(R)-OH-octadeca-6-trans-4,12-cis-trienoyl-CoA + acetyl-CoA in the peroxisome. MAR01277 (EC 2.3.1.16), encoded by ACAA1 and MYO5B. PMID 9862787, 11368003.
- 3(S),10(R)-OH-octadeca-6-trans-4,12-cis-trienoyl-CoA + H2O => 3(S),10(R)-OH-octadeca-6-trans-4,12-cis-trienoate + CoA + H+ in the peroxisome. MAR01279 (EC 3.1.2.2), encoded by ACOT7 or ACOT2 or BAAT or ACOT4 or ACOT1 or ACOT6. PMID 11673457.
- 10,11-dihydro-12-epi-LTB4 + NADP+ => 10,11-dihydro-12-oxo-LTB4 + H+ + NADPH in the cytosol. MAR01280 (EC 1.1.1.184), encoded by DHRS4 or CBR1 or CBR3. Closed in the default model.
- 10,11-dihydro-12-epi-LTB4 + NADP+ => 10,11-dihydro-12-oxo-LTB4 + H+ + NADPH in the mitochondria. MAR01281 (EC 1.1.1.184), encoded by DHRS4 or CBR1 or CBR3. Closed in the default model.
- 10,11-dihydro-12-epi-LTB4 => 10,11-dihydro-LTB4 in the cytosol. MAR01285, no gene assigned. PMID 9862787, 8244977. Closed in the default model.
- H+ + leukotriene E4 + NADPH + O2 => 20-hydroxy-LTE4 + H2O + NADP+ in the peroxisome. MAR01287 (EC 1.14.13.34), no gene assigned. PMID 12054595.
- 20-hydroxy-LTE4 + NAD+ => 20-oxo-LTE4 + H+ + NADH in the peroxisome. MAR01288 (EC 1.1.1.1), encoded by ADHFE1 or ADH6 or ADH1A or ADH7 or ADH1B or ADH5 or ADH4 or ADH1C. PMID 12054595.
- 20-oxo-LTE4 + H2O + NAD+ => 20-COOH-LTE4 + 2 H+ + NADH in the peroxisome. MAR01289 (EC 1.2.1.3), encoded by ALDH3A2 or ALDH2 or ALDH1B1 or ALDH9A1 or ALDH7A1. PMID 12054595.
- 20-COOH-LTE4-CoA + AMP + PPi <=> 20-COOH-LTE4 + ATP + CoA in the peroxisome. MAR01290 (EC 6.2.1.3), encoded by ACSL4 or ACSBG1 or ACSL3 or ACSBG2 or SLC27A2 or ACSL1 or ACSL6 or ACSL5 or MEIKIN. PMID 9784915.
- 20-COOH-LTE4-CoA + O2 => (18E)-20-oxo-20-CoA-LTE4 + H2O2 in the peroxisome. MAR01291 (EC 1.3.3.6), encoded by ACOX3 or ACOX1. PMID 12054595.
- (18E)-20-oxo-20-CoA-LTE4 + H2O => 18(R)-hydroxy-20-oxo-20-CoA-LTE4 in the peroxisome. MAR01292 (EC 4.2.1.17), encoded by HADHA and EHHADH and ECI1 and ECI2. PMID 12054595.
- 18(R)-hydroxy-20-oxo-20-CoA-LTE4 + NAD+ => 20-COOH-18-oxo-LTE4-CoA + H+ + NADH in the peroxisome. MAR01293 (EC 1.1.1.35, 1.1.1.211), encoded by ACAA1 and EHHADH and HSD17B4. PMID 12054595, 12054595.
- 20-COOH-18-oxo-LTE4-CoA + CoA => acetyl-CoA + omega-COOH-dinor-LTE4-CoA in the peroxisome. MAR01294 (EC 2.3.1.16), encoded by ACAA1 and MYO5B. PMID 12054595.
- 18-COOH-LTE4 + CoA + H+ <=> H2O + omega-COOH-dinor-LTE4-CoA in the peroxisome. MAR01295 (EC 3.1.2.2), encoded by ACOT7 or ACOT2 or BAAT or ACOT4 or ACOT1 or ACOT6. PMID 11673457.
- O2 + omega-COOH-dinor-LTE4-CoA => 18-COOH-(16E)-dinor-LTE5-CoA + H2O2 in the peroxisome. MAR01296 (EC 1.3.3.6), encoded by ACAA1 or ACOX3 or ACOX1 or ACOX2. PMID 12054595.
- 18-COOH-(15E)-dinor-LTE4-CoA + NADP+ <=> 18-COOH-(16E)-dinor-LTE5-CoA + H+ + NADPH in the peroxisome. MAR01297 (EC 1.3.1.34), encoded by DECR1 or DECR2. PMID 12054595.
- 16e-18-oxo-18-CoA-dinor-LTE4 <=> 18-COOH-(15E)-dinor-LTE4-CoA in the peroxisome. MAR01298 (EC 5.3.3.8), encoded by HADHA and EHHADH and ECI1 and ECI2. PMID 12054595.
- 16e-18-oxo-18-CoA-dinor-LTE4 + H2O => 16(S)-hydroxy-18-oxo-18-CoA-LTE4 in the peroxisome. MAR01299 (EC 4.2.1.17), encoded by HADHA and EHHADH and ECI1 and ECI2. PMID 12054595.
- 16(S)-hydroxy-18-oxo-18-CoA-LTE4 + NAD+ => 16,18-oxo-18-CoA-dinor-LTE4 + H+ + NADH in the peroxisome. MAR01300 (EC 1.1.1.35, 1.1.1.211), encoded by ACAA1 and EHHADH and HSD17B4. PMID 12054595, 12054595.
- 16e-18-oxo-18-CoA-dinor-LTE4 + CoA + H2O => acetyl-CoA + 5 H+ + omega-COOH-tetranor-LTE3-CoA in the peroxisome. MAR01301 (EC 2.3.1.16), encoded by ACAA1 and MYO5B.
- 3 H+ + O2 + omega-COOH-tetranor-LTE3-CoA => (13E)-tetranor-16-oxo-16-CoA-LTE4 + H2O2 in the peroxisome. MAR01303 (EC 1.3.3.6), encoded by ACOX3 or ACOX1.
- (13E)-tetranor-16-oxo-16-CoA-LTE4 + H2O => (13E)-tetranor-16-carboxy-LTE4 + CoA + H+ in the peroxisome. MAR01304 (EC 3.1.2.2), encoded by ACOT7 or ACOT2 or BAAT or ACOT4 or ACOT1 or ACOT6. PMID 11673457.

Subsystem: Leukotriene metabolism